Vitamin B12 metabolism in Enterococcus faecalis B84847
Subsystem of AGORA2 Enterococcus faecalis B84847, a genome-scale metabolic model of Enterococcus faecalis B84847, version 2.01. It holds 11 reactions and 1 gene.

- ATP + Cobinamide + H+ ⇌ Adenosyl cobinamide + triphosphate(5-) in the cytosol. Cobinamide adenyltransferase (EC 2.5.1.17), no gene assigned.
- Adenosyl cobinamide + ATP → Adenosyl cobinamide phosphate + ADP + H+ in the cytosol. Adenosyl cobinamide kinase (EC 2.7.1.156), no gene assigned.
- Adenosyl cobinamide phosphate + GTP + H+ → Adenosine-GDP-cobinamide + Diphosphate in the cytosol. Adenosyl cobinamide phosphate guanyltransferase (EC 2.7.1.156), no gene assigned.
- Adenosine-GDP-cobinamide + N1-(alpha-D-ribosyl)-5,6-dimethylbenzimidazole → Adenosylcobalamin + GMP + H+ in the cytosol. Adenosylcobalamin 5-phosphate synthase (EC 3.1.3.73), no gene assigned.
- 2 S-Adenosyl-L-methionine + Coproporphyrinogen III → 2 CO2 + 2 5-Deoxyadenosine + 2 L-methionine + Protoporphyrinogen IX in the cytosol. Oxygen Independent coproporphyrinogen-III oxidase (EC 1.3.99.22), no gene assigned.
- 3 Fumarate + Protoporphyrinogen IX → Protoporphyrin + 3 Succinate in the cytosol. protoporphyrinogen oxidase (anaerobic) (EC 1.3.3.4), no gene assigned.
- ATP + Cob(I)yrinate a,c diamide + H+ → Adenosyl cobyrinate diamide + triphosphate(5-) in the cytosol. cob(I)yrinic acid a,c-diamide adenosyltransferase (EC 2.5.1.17), encoded by 1151190.3.571_31.peg.
- N1-(5-Phospho-alpha-D-ribosyl)-5,6-dimethylbenzimidazole + H2O → phosphate + N1-(alpha-D-ribosyl)-5,6-dimethylbenzimidazole in the cytosol. alpha-ribazole 5-phosphate phosphatase (EC 3.1.3.-), no gene assigned.
- 2 S-Adenosyl-L-methionine + Uroporphyrinogen III → 2 S-Adenosyl-L-homocysteine + dihydrosirohydrochlorin + H+ in the cytosol. uroporphyrinogen methyltransferase (EC 2.1.1.107), no gene assigned.
- dihydrosirohydrochlorin + NAD+ → H+ + NADH + sirohydrochlorin in the cytosol. sirohydrochlorin dehydrogenase (NAD) (EC 1.3.1.76, 2.1.1.107), no gene assigned.
- Fe2+ + sirohydrochlorin → 3 H+ + Siroheme in the cytosol. sirohydrochlorin ferrochelatase (EC 2.1.1.107, 1.3.1.76, 4.99.1.4), no gene assigned.